One subsystem of PR_SR_Cellulose (itsamit/BovineGut), a genome-scale metabolic model of an organism or community that the file does not name: 40 reactions and 41 genes.
The model file names no subsystems; reactions are grouped by the subsystem or pathway that their identifiers have in BiGG, VMH, KEGG or MetaCyc, so a group may be only a fragment of its pathway.

1. ATP:shikimate 3-phosphotransferase, EC 2.7.1.71
   Shikimate + ATP ⇌ 3-phosphoshikimate + ADP + H+  (c0sr)
   Genes: fig|6666666.1104745.peg.725

2. Phosphoenolpyruvate:3-phosphoshikimate 5-O-(1-carboxyvinyl)-transferase, EC 2.5.1.19
   Phosphoenolpyruvate + 3-phosphoshikimate ⇌ Phosphate + 5-O--1-Carboxyvinyl-3-phosphoshikimate  (c0sr)

3. 5 O 1 Carboxyvinyl 3 phosphoshikimate phosphate lyase chorismate forming, EC 4.2.3.5
   5-O--1-Carboxyvinyl-3-phosphoshikimate → Phosphate + Chorismate  (c0sr)
   Genes: fig|6666666.1104745.peg.726

4. Chorismate pyruvate-lyase (amino-accepting), EC 4.1.3.27
   L-Glutamine + Chorismate → Anthranilate + Pyruvate + L-Glutamate + H+  (c0sr)
   Genes: (fig|6666666.1104745.peg.2462) and (fig|6666666.1104745.peg.2463)

5. N 5 Phospho D ribosylanthranilate pyrophosphate phosphoribosyl transferase, EC 2.4.2.18
   Anthranilate + PRPP → PPi + H+ + N-5-phosphoribosyl-anthranilate  (c0sr)
   Genes: fig|6666666.1104745.peg.1242

6. N-(5-Phospho-beta-D-ribosyl)anthranilate ketol-isomerase, EC 5.3.1.24
   N-5-phosphoribosyl-anthranilate ⇌ 1-(2-carboxyphenylamino)-1-deoxyribulose 5-phosphate  (c0sr)
   Genes: fig|6666666.1104745.peg.2341 or fig|6666666.1104745.peg.810 or fig|6666666.1104745.peg.2558 or fig|6666666.1104745.peg.1904

7. 1 2 Carboxyphenylamino 1 deoxy D ribulose 5 phosphate carboxy lyasecyclizing, EC 4.1.1.48
   H+ + 1-(2-carboxyphenylamino)-1-deoxyribulose 5-phosphate → H2O + CO2 + Indoleglycerol phosphate  (c0sr)
   Genes: fig|6666666.1104745.peg.1243

8. 1S 2R 1 C indol 3 ylglycerol 3 phosphate D glyceraldehyde 3 phosphate lyase, EC 4.1.2.8, 4.2.1.20
   Indoleglycerol phosphate ⇌ Glyceraldehyde3-phosphate + indol  (c0sr)
   Genes: ((fig|6666666.1104745.peg.1245) and (fig|6666666.1104745.peg.1244)) or fig|6666666.1104745.peg.1464

9. L serine hydro lyase adding indole L tryptophan forming, EC 4.2.1.122, 4.2.1.20
   L-Serine + indol → L-Tryptophan + H2O  (c0sr)
   Genes: ((fig|6666666.1104745.peg.1244) and (fig|6666666.1104745.peg.1245)) or fig|6666666.1104745.peg.1464

10. chorismate pyruvate lyase amino accepting anthranilate forming, EC 4.1.3.27
   NH3 + Chorismate → H2O + Pyruvate + H+ + Anthranilate  (c0sr)
   Genes: (fig|6666666.1104745.peg.2463) and (fig|6666666.1104745.peg.2462)

11. Chorismate pyruvatemutase, EC 5.4.99.5
   Chorismate → Prephenate  (c0sr)

12. Prephenate:NAD+ oxidoreductase(decarboxylating), EC 1.3.1.12
   Prephenate + NAD → p-hydroxyphenylpyruvate + NADH + CO2  (c0sr)
   Genes: fig|6666666.1104745.peg.986

13. Prephenate:NADP+ oxidoreductase(decarboxylating), EC 1.3.1.13
   NADP + Prephenate → NADPH + CO2 + p-hydroxyphenylpyruvate  (c0sr)
   Genes: fig|6666666.1104745.peg.986

14. prephenate hydro lyase decarboxylating phenylpyruvate forming, EC 4.2.1.51, 4.2.1.91
   H+ + Prephenate → Phenylpyruvate + H2O + CO2  (c0sr)
   Genes: fig|6666666.1104745.peg.2483 or fig|6666666.1104745.peg.97

15. L arogenate 2 oxoglutarate aminotransferase, EC 2.6.1.57, 2.6.1.78
   Pretyrosine + Oxaloacetate ⇌ L-Aspartate + Prephenate  (c0sr)
   Genes: fig|6666666.1104745.peg.2901 or fig|6666666.1104745.peg.2553

16. Shikimate NADP plus 3 oxidoreductase, EC 1.1.1.25, 1.1.1.282
   NADP + Shikimate ⇌ 3-Dehydroshikimate + NADPH + H+  (c0sr)
   Genes: fig|6666666.1104745.peg.1014

17. L arogenate hydro lyase decarboxylating L phenylalanine forming, EC 4.2.1.51, 4.2.1.91
   H+ + Pretyrosine → H2O + CO2 + L-Phenylalanine  (c0sr)
   Genes: fig|6666666.1104745.peg.2483

18. Phosphoenolpyruvate D erythrose 4 phosphate C 1 carboxyvinyltransferase phosphate hydrolysing 2 carboxy 2 oxoethyl forming, EC 2.5.1.54, 4.1.2.15
   H2O + Phosphoenolpyruvate + D-Erythrose4-phosphate → Phosphate + DAHP  (c0sr)
   Genes: unknown gene and (fig|6666666.1104745.peg.96 or fig|6666666.1104745.peg.987) and unknown gene

19. 2 Dehydro 3 deoxy D arabino heptonate 7 phosphate phosphate lyase cyclyzing, EC 4.2.3.4
   DAHP → 5-Dehydroquinate + Phosphate  (c0sr)
   Genes: fig|6666666.1104745.peg.724

20. 3-Dehydroquinate hydro-lyase, EC 4.2.1.10
   5-Dehydroquinate → H2O + 3-Dehydroshikimate  (c0sr)
   Genes: fig|6666666.1104745.peg.2865

21. ATP:shikimate 3-phosphotransferase, EC 2.7.1.71
   Shikimate + ATP ⇌ 3-phosphoshikimate + ADP + H+  (c0pr)
   Genes: fig|6666666.670881.peg.2744

22. Phosphoenolpyruvate 3 phosphoshikimate 5 O 1 carboxyvinyl transferase, EC 2.5.1.19
   3-phosphoshikimate + Phosphoenolpyruvate → 5-O--1-Carboxyvinyl-3-phosphoshikimate + Phosphate  (c0pr)
   Genes: unknown gene

23. 5 O 1 Carboxyvinyl 3 phosphoshikimate phosphate lyase chorismate forming, EC 4.2.3.5
   5-O--1-Carboxyvinyl-3-phosphoshikimate → Phosphate + Chorismate  (c0pr)
   Genes: fig|6666666.670881.peg.558

24. Chorismate pyruvate-lyase (amino-accepting), EC 4.1.3.27
   Chorismate + L-Glutamine → Anthranilate + Pyruvate + L-Glutamate + H+  (c0pr)
   Genes: fig|6666666.670881.peg.1530 and fig|6666666.670881.peg.1531

25. N 5 Phospho D ribosylanthranilate pyrophosphate phosphoribosyl transferase, EC 2.4.2.18
   Anthranilate + PRPP → PPi + H+ + N-5-phosphoribosyl-anthranilate  (c0pr)
   Genes: fig|6666666.670881.peg.1532

26. N-(5-Phospho-beta-D-ribosyl)anthranilate ketol-isomerase, EC 5.3.1.24
   N-5-phosphoribosyl-anthranilate ⇌ 1-(2-carboxyphenylamino)-1-deoxyribulose 5-phosphate  (c0pr)
   Genes: fig|6666666.670881.peg.1534

27. 1 2 Carboxyphenylamino 1 deoxy D ribulose 5 phosphate carboxy lyasecyclizing, EC 4.1.1.48
   H+ + 1-(2-carboxyphenylamino)-1-deoxyribulose 5-phosphate → H2O + CO2 + Indoleglycerol phosphate  (c0pr)
   Genes: fig|6666666.670881.peg.1533

28. 1S 2R 1 C indol 3 ylglycerol 3 phosphate D glyceraldehyde 3 phosphate lyase, EC 4.1.2.8, 4.2.1.20
   Indoleglycerol phosphate ⇌ Glyceraldehyde3-phosphate + indol  (c0pr)
   Genes: fig|6666666.670881.peg.1529 and fig|6666666.670881.peg.1535

29. L serine hydro lyase adding indole L tryptophan forming, EC 4.2.1.122, 4.2.1.20
   L-Serine + indol → L-Tryptophan + H2O  (c0pr)
   Genes: fig|6666666.670881.peg.1535 and fig|6666666.670881.peg.1529

30. chorismate pyruvate lyase amino accepting anthranilate forming, EC 4.1.3.27
   NH3 + Chorismate → H2O + Pyruvate + H+ + Anthranilate  (c0pr)
   Genes: fig|6666666.670881.peg.1531 and fig|6666666.670881.peg.1530

31. Chorismate pyruvatemutase, EC 5.4.99.5
   Chorismate → Prephenate  (c0pr)
   Genes: unknown gene

32. Prephenate:NAD+ oxidoreductase(decarboxylating), EC 1.3.1.12
   Prephenate + NAD → p-hydroxyphenylpyruvate + NADH + CO2  (c0pr)
   Genes: fig|6666666.670881.peg.1237

33. Prephenate:NADP+ oxidoreductase(decarboxylating), EC 1.3.1.13
   NADP + Prephenate → NADPH + CO2 + p-hydroxyphenylpyruvate  (c0pr)
   Genes: fig|6666666.670881.peg.1237

34. prephenate hydro lyase decarboxylating phenylpyruvate forming, EC 4.2.1.51, 4.2.1.91
   H+ + Prephenate → Phenylpyruvate + H2O + CO2  (c0pr)
   Genes: fig|6666666.670881.peg.286 or fig|6666666.670881.peg.1240

35. L arogenate 2 oxoglutarate aminotransferase, EC 2.6.1.57, 2.6.1.78
   Pretyrosine + Oxaloacetate ⇌ L-Aspartate + Prephenate  (c0pr)
   Genes: fig|6666666.670881.peg.1239 or fig|6666666.670881.peg.3043

36. Shikimate NADP plus 3 oxidoreductase, EC 1.1.1.25, 1.1.1.282
   NADP + Shikimate ⇌ 3-Dehydroshikimate + NADPH + H+  (c0pr)
   Genes: fig|6666666.670881.peg.748

37. L arogenate hydro lyase decarboxylating L phenylalanine forming, EC 4.2.1.51, 4.2.1.91
   H+ + Pretyrosine → H2O + CO2 + L-Phenylalanine  (c0pr)
   Genes: fig|6666666.670881.peg.286

38. Phosphoenolpyruvate D erythrose 4 phosphate C 1 carboxyvinyltransferase phosphate hydrolysing 2 carboxy 2 oxoethyl forming, EC 2.5.1.54, 4.1.2.15
   H2O + Phosphoenolpyruvate + D-Erythrose4-phosphate → Phosphate + DAHP  (c0pr)
   Genes: unknown gene and fig|6666666.670881.peg.1238 and unknown gene

39. 2 Dehydro 3 deoxy D arabino heptonate 7 phosphate phosphate lyase cyclyzing, EC 4.2.3.4
   DAHP → 5-Dehydroquinate + Phosphate  (c0pr)
   Genes: fig|6666666.670881.peg.1771

40. 3-Dehydroquinate hydro-lyase, EC 4.2.1.10
   5-Dehydroquinate → H2O + 3-Dehydroshikimate  (c0pr)
   Genes: fig|6666666.670881.peg.2399

Subsystem: Phenylalanine, tyrosine and tryptophan biosynthesis